Organism: Escherichia coli O6:H1 (strain CFT073 / ATCC 700928 / UPEC)
Category: Metabolite Pathway / Metabolic
Propagated by homology from SMP0641371

Description
Phospholipids are membrane components in E. coli. The major phospholipids of E. coli are phosphatidylethanolamine, phosphatidylglycerol, and cardiolipin. All phospholipids contain sn-glycerol-3-phosphate esterified with fatty acids at the sn-1 and sn-2 positions. The reaction starts from a glycerone phosphate (dihydroxyacetone phosphate) produced in glycolysis. The glycerone phosphate is transformed into an sn-glycerol 3-phosphate (glycerol 3 phosphate) by NADPH-driven glycerol-3-phosphate dehydrogenase. sn-Glycerol 3-phosphate is transformed to a 1-acyl-sn-glycerol 3-phosphate (lysophosphatidic acid). This can be achieved by an sn-glycerol-3-phosphate acyltransferase that interacts either with a long-chain acyl-CoA or with an acyl-[acp]. The 1-acyl-sn-glycerol 3-phosphate is transformed into a 1,2-diacyl-sn-glycerol 3-phosphate (phosphatidic acid) through a 1-acylglycerol-3-phosphate O-acyltransferase. This compound is then converted into a CPD-diacylglycerol through a CTP phosphatidate cytididyltransferase. CPD-diacylglycerol can be transformed either into an L-1-phosphatidylserine or an L-1-phosphatidylglycerol-phosphate through a phosphatidylserine synthase or a phosphatidylglycerophosphate synthase, respectively. The L-1-phosphatidylserine transforms into L-1-phosphatidylethanolamine through a phosphatidylserine decarboxylase. On the other hand, L-1-phosphatidylglycerol-phosphate gets transformed into an L-1-phosphatidyl-glycerol through a phosphatidylglycerophosphatase. These 2 products combine to produce a cardiolipin and an ethanolamine. The L-1 phosphatidyl-glycerol can also interact with cardiolipin synthase resulting in a glycerol and a cardiolipin.

References
PMID 8041620, PMID 9278503, PMID 16738553, PMID 10074094, PMID 6251087, PMID 6997313, PMID 1557036, PMID 2995358, PMID 2002065, PMID 9205837, PMID 3042771, PMID 7610040, PMID 2846511, PMID 8940025, PMID 9097039, PMID 2846510, PMID 8905232

Pathway: Cardiolipin Biosynthesis CL(12:0(3-OH)/14:0/12:0(3-OH)/14:0) (SMP0672027)